Amino sugar and nucleotide sugar metabolism in Saccharomyces cerevisiae S288C
Subsystem of The Consensus Genome-Scale Metabolic Model of Yeast (hongzhonglu/digital_cell_course), a genome-scale metabolic model of Saccharomyces cerevisiae S288C. It holds 4 reactions and 4 genes.

1. glucosamine-6-phosphate deaminase (r_0465)
   alpha-D-glucosamine 6-phosphate + H2O -> ammonium + D-fructose 6-phosphate  (cytoplasm)
   Evidence: PMID 369615
   MetaNetX MNXR125024

2. N-acetylglucosamine-6-phosphate synthase (r_0760), EC 2.3.1.4
   acetyl-CoA + alpha-D-glucosamine 6-phosphate -> CoA + H+ + N-acetyl-D-glucosamine 6-phosphate  (cytoplasm)
   Genes: GNA1
   Evidence: PMID 9867860
   KEGG R02058; MetaNetX MNXR95248
   Note: alternative MetaNetX ID MNXR124394 (PR #220) | rxnDirection curated (PR #227)

3. NADH:ferricytochrome-b5 oxidoreductase (r_4196), EC 1.6.2.2
   NADH + 2 Ferricytochrome b5 <-> H+ + NAD + 2 Ferrocytochrome b5  (endoplasmic reticulum membrane)
   Genes: CBR1 or PGA3
   KEGG R00100; MetaNetX MNXR106388
   Note: added after new annotation (PR #142)

4. NADH-cytochrome b5 reductase 1 (EC 1.6.2.2) (Microsomal cytochrome b reductase) (P35) (r_4197)
   NADH + 2 Ferricytochrome b5 <-> H+ + NAD + 2 Ferrocytochrome b5  (mitochondrion)
   Genes: CBR1 or MCR1 or PGA3
   KEGG R00100; MetaNetX MNXR106388
   Note: added after new annotation (PR #142)